One subsystem of AGORA2 Escherichia coli O55 H7 str 3256 97, a genome-scale metabolic model of Escherichia coli O55 H7 str 3256 97, version 2.01: 24 reactions and 19 genes.

1. 4-amino-4-deoxychorismate synthase, EC 2.6.1.85
   chorismate + L-glutamine → 4-amino-4-deoxychorismate + L-glutamate  (cytosol)
   Genes: 926029.3.2282_21.peg or 926029.3.346_22.peg

2. 4-aminobenzoate synthase, EC 4.1.3.38
   4-amino-4-deoxychorismate → 4-Aminobenzoate + H+ + Pyruvate  (cytosol)
   Genes: 926029.3.4254.peg

3. dihydropteroate synthase, EC 2.5.1.15
   2-Amino-4-hydroxy-6-hydroxymethyl-7,8-dihydropteridine + 4-Aminobenzoate → Dihydropteroate + H2O  (cytosol)
   Genes: ECO7815_RS14390

4. dihydrofolate synthase, EC 6.3.2.12
   ATP + Dihydropteroate + L-glutamate → ADP + 7,8-Dihydrofolate + H+ + phosphate  (cytosol)
   Genes: 926029.3.942_11_19.peg

5. dihydrofolate reductase, EC 1.5.1.3
   7,8-Dihydrofolate + NADP+ ⇌ Folate + NADPH  (cytosol)
   Genes: ECO7815_RS00540 or ECO7815_RS23605

6. Dihydrofolate Reductase, EC 1.5.1.3
   7,8-Dihydrofolate + H+ + NADPH ⇌ NADP+ + 5,6,7,8-Tetrahydrofolate  (cytosol)
   Genes: 926029.3.48_12.peg

7. TetrahydrofolateL-glutamate gamma-ligase (ADP-forming), EC 6.3.2.17
   ATP + L-glutamate + 5,6,7,8-Tetrahydrofolate → ADP + H+ + phosphate + Tetrahydrofolyl-[Glu](2)  (cytosol)
   Genes: 926029.3.942_11_19.peg

8. dihydropteroate synthase, EC 2.5.1.15
   2-Amino-4-hydroxy-6-hydroxymethyl-7,8-dihydropteridine diphosphate + 4-Aminobenzoate → Dihydropteroate + Diphosphate  (cytosol)
   Genes: 926029.3.1981.peg

9. Folylpolyglutamate Synthetase (10Fthf), EC 6.3.2.17
   10-Formyltetrahydrofolate + ATP + 4 L-glutamate → 10-formyltetrahydrofolate-[Glu](5) + ADP + 3 H2O + H+ + phosphate  (cytosol)
   Genes: ECO7815_RS19420 and ECO7815_RS19420

10. alkaline phosphatase (Dihydroneopterin), EC 3.1.3.1
   7,8-dihydroneopterin 3-triphosphate(4-) + 3 H2O → Dihydroneopterin + 2 H+ + 3 phosphate  (cytosol)
   Genes: ECO7815_RS13830

11. dihydroneopterin aldolase, EC 4.1.2.25
   Dihydroneopterin → 2-Amino-4-hydroxy-6-hydroxymethyl-7,8-dihydropteridine + glycolaldehyde  (cytosol)
   Genes: 926029.3.1862_7.peg

12. 2-amino-4-hydroxy-6-hydroxymethyldihydropteridine diphosphokinase, EC 2.7.6.3
   2-Amino-4-hydroxy-6-hydroxymethyl-7,8-dihydropteridine + ATP → 2-Amino-4-hydroxy-6-hydroxymethyl-7,8-dihydropteridine diphosphate + AMP + H+  (cytosol)
   Genes: 926029.3.143.peg

13. Meso-diaminopimelate D-dehydrogenase, EC 1.4.1.16
   meso-2,6-Diaminoheptanedioate + H2O + NADP+ ⇌ H+ + L-2-Amino-6-oxopimelate + NADPH + Ammonium  (cytosol)
   Genes: 926029.3.1579.peg

14. Dihydroneopterin triphosphate pyrophosphatase, EC 3.6.1.-
   7,8-dihydroneopterin 3-triphosphate(4-) + H2O → Dihydroneopterin monophosphate + H+ + Diphosphate  (cytosol)

15. Dihydroneopterin monophosphate dephosphorylase, EC 3.6.1.-
   Dihydroneopterin monophosphate + H2O → Dihydroneopterin + phosphate  (cytosol)

16. 5-Formethyltetrahydrofolate Cyclo-Ligase, EC 6.3.3.2
   5-formyltetrahydrofolate(2-) + ATP → ADP + 5,10-Methenyltetrahydrofolate + phosphate  (cytosol)
   Genes: ECO7815_RS15935

17. Methenyltetrahydrofolate Cyclohydrolase, EC 3.5.4.9
   H2O + 5,10-Methenyltetrahydrofolate ⇌ 10-Formyltetrahydrofolate + H+  (cytosol)
   Genes: ECO7815_RS06935 and ECO7815_RS06935

18. formyltetrahydrofolate deformylase, EC 3.5.1.10
   10-Formyltetrahydrofolate + H2O → Formate + H+ + 5,6,7,8-Tetrahydrofolate  (cytosol)
   Genes: ECO7815_RS02750

19. Methylenetetrahydrofolate Dehydrogenase (NADP), EC 1.5.1.5
   5,10-Methylenetetrahydrofolate + NADP+ ⇌ 5,10-Methenyltetrahydrofolate + NADPH  (cytosol)
   Genes: ECO7815_RS06935 and ECO7815_RS06935

20. methylenetetrahydrofolate reductase NADPH2, EC 1.5.1.20
   5-Methyltetrahydrofolate + NADP+ ⇌ 2 H+ + 5,10-Methylenetetrahydrofolate + NADPH  (cytosol)
   Genes: ECO7815_RS09655

21. GTP 7, 8-8, 9-Dihydrolase, EC 3.5.4.16
   GTP + H2O → Formamidopyrimidine nucleoside triphosphate  (cytosol)
   Genes: ECO7815_RS20195

22. Formamidopyrimidine Nucleoside Triphosphate 7, 8-8, 9-Dihydrolase, EC 3.5.4.16
   Formamidopyrimidine nucleoside triphosphate + H2O → 2,5-Diaminopyrimidine nucleoside triphosphate + Formate + H+  (cytosol)
   Genes: ECO7815_RS20195

23. GTP 7, 8-8, 9-Dihydrolase, EC 3.5.4.16
   2,5-Diaminopyrimidine nucleoside triphosphate → 2,5-Diamino-6-(5-triphosphoryl-3,4-trihydroxy-2-oxopentyl)- amino-4-oxopyrimidine  (cytosol)
   Genes: ECO7815_RS20195

24. 2-Amino-4-Hydroxy-6- (Erythro-1, 2, 3-Trihydroxypropyl) Dihydropteridine Triphosphate 7, 8-8, 9-Dihydrolase, EC 3.5.4.16
   7,8-dihydroneopterin 3-triphosphate(4-) + H2O → 2,5-Diamino-6-(5-triphosphoryl-3,4-trihydroxy-2-oxopentyl)- amino-4-oxopyrimidine  (cytosol)
   Genes: ECO7815_RS20195

Subsystem: Folate metabolism